One subsystem of AGORA 1.03 Streptococcus infantarius subsp. infantarius ATCC BAA-102, a genome-scale metabolic model of Streptococcus infantarius subsp. infantarius ATCC BAA-102: 11 reactions and 13 genes.

- D-Erythrose 4-phosphate + H2O + Phosphoenolpyruvate → 2-Dehydro-3-deoxy-D-arabino-heptonate 7-phosphate + phosphate in the cytosol. 3-deoxy-D-arabino-heptulosonate 7-phosphate synthetase (EC 2.5.1.54), encoded by 471872.6.peg.926 and 471872.6.peg.927.
- 2-Dehydro-3-deoxy-D-arabino-heptonate 7-phosphate → 3-Dehydroquinate + phosphate in the cytosol. 3-dehydroquinate synthase (EC 4.2.3.4), encoded by 471872.6.peg.1388.
- 3-Dehydroquinate → 3-Dehydroshikimate + H2O in the cytosol. 3-dehydroquinate dehydratase, irreversible (EC 4.2.1.10), encoded by 471872.6.peg.1390.
- 3-Dehydroshikimate + H+ + NADPH ⇌ NADP+ + Shikimate in the cytosol. shikimate dehydrogenase (EC 1.1.1.25, 1.1.1.282), encoded by 471872.6.peg.1389.
- ATP + Shikimate → ADP + H+ + Shikimate 5-phosphate in the cytosol. shikimate kinase (EC 2.7.1.71), encoded by 471872.6.peg.1458.
- Phosphoenolpyruvate + Shikimate 5-phosphate ⇌ 5-O-(1-Carboxyvinyl)-3-phosphoshikimate + phosphate in the cytosol. 3-phosphoshikimate 1-carboxyvinyltransferase (EC 2.5.1.19), encoded by 471872.6.peg.1459.
- 5-O-(1-Carboxyvinyl)-3-phosphoshikimate → chorismate + phosphate in the cytosol. chorismate synthase (EC 4.2.3.5), encoded by 471872.6.peg.1387.
- chorismate → Prephenate in the cytosol. chorismate mutase (EC 5.4.99.5), encoded by 471872.6.peg.1497.
- L-Arogenate + Oxaloacetate ⇌ L-aspartate(1-) + Prephenate in the cytosol. L-arogenate:2-oxoglutarate aminotransferase, encoded by 471872.6.peg.325.
- H+ + Prephenate → CO2 + H2O + keto-phenylpyruvate in the cytosol. prephenate dehydratase (EC 4.2.1.51, 4.2.1.91), encoded by 471872.6.peg.1457.
- 2-Oxoglutarate + L-phenylalanine ⇌ L-glutamate(1-) + keto-phenylpyruvate in the cytosol. Phenylalanine Transaminase (EC 2.6.1.1, 2.6.1.5, 2.6.1.57), encoded by 471872.6.peg.1309 or 471872.6.peg.1490.

Subsystem: Phenylalanine metabolism